AP024503 (sDiegoMart/coralme): Vitamins and Cofactor Biosynthesis
Organism: an organism or community that the file does not name
3 reactions and 4 genes.
The model file names no subsystems; reactions are grouped by the subsystem or pathway that their identifiers have in BiGG, VMH, KEGG or MetaCyc, so a group may be only a fragment of its pathway.

1. Phosphopantothenate-cysteine ligase (PPNCL), EC 6.3.2.5, 4.1.1.36
   L-Cysteine + CTP + D-4'-Phosphopantothenate → Phosphate + H+ + N-((R)-4-Phosphopantothenoyl)-L-cysteine + CDP  (cytosol)
   Genes: G_PA14_70240
   MetaNetX MNXR103118

2. Cob(II)yrinic acid a,c-diamide reductase (CYRDAR), EC 1.13.11.79
   NADH + 2 Cob(II)yrinate a,c diamide → H+ + NAD+ + 2 Cob(I)yrinate a,c diamide  (cytosol)
   Genes: G_PA14_47750
   MetaNetX MNXR96983

3. Adenosylcobinamide-phosphate synthase (ADCPS1), EC 6.3.1.10
   ATP + 1-Aminopropan-2-ol + Adenosylcobyric acid → ADP + Phosphate + H+ + Adenosyl cobinamide  (cytosol)
   Genes: G_PA14_47720 and G_PA14_47730
   KEGG R07302; MetaNetX MNXR95438